Pathway: Streptomycin biosynthesis - Lysobacter sp. CW239
KEGG pathway lyw00521
Organism: Lysobacter sp. CW239 (Prokaryotes > Bacteria > other Gammaproteobacteria > Lysobacter)
Projected from a reference pathway through KEGG orthologs, so not all of it need apply to this organism.
Only part of this genome's gene assignments is listed here.
Class: Metabolism > Biosynthesis of other secondary metabolites

## dTDP-L-Rha biosynthesis, Glc-1P => dTDP-L-Rha (module M00793, complete in this genome)
1) D-Glucose 1-phosphate => dTDP-glucose. dTTP + D-Glucose 1-phosphate <=> Diphosphate + dTDP-glucose (R02328, EC 2.7.7.24). Catalysed by glucose-1-phosphate thymidylyltransferase: rfbA (H2514_09505).
2) dTDP-glucose => dTDP-4-oxo-6-deoxy-D-glucose. dTDP-glucose <=> dTDP-4-oxo-6-deoxy-D-glucose + H2O (R06513, EC 4.2.1.46). Catalysed by dTDP-glucose 4,6-dehydratase: rfbB (H2514_09510).
3) dTDP-4-oxo-6-deoxy-D-glucose <=> dTDP-4-dehydro-beta-L-rhamnose (R06514, EC 5.1.3.13). Catalysed by dTDP-4-dehydrorhamnose 3,5-epimerase: rfbC (H2514_09500).
4) dTDP-4-dehydro-beta-L-rhamnose => dTDP-L-rhamnose. dTDP-L-rhamnose + NADP+ <=> dTDP-4-dehydro-beta-L-rhamnose + NADPH + H+ (R02777, EC 1.1.1.133). Catalysed by dTDP-4-dehydrorhamnose reductase: rfbD (H2514_09495).

## Further reactions
- D-Glucose 1-phosphate <=> D-Glucose 6-phosphate (R08639, EC 5.4.2.2). Catalysed by phosphoglucomutase: H2514_06665.
- D-Glucose => D-Glucose 6-phosphate. ATP + D-Glucose <=> ADP + D-Glucose 6-phosphate (R00299, EC 2.7.1.2). Catalysed by glucokinase: glk (H2514_12895).

## Modules complete in this genome
- dTDP-L-Rha biosynthesis, Glc-1P => dTDP-L-Rha (M00793)
